Glycolysis / Gluconeogenesis in an organism or community that the file does not name
Subsystem of mbry_add_from_modelseed_4.xml_gapfill_model (xinlia/BuildGEM), a genome-scale metabolic model of an organism or community that the file does not name. It holds 26 reactions.
The model file names no subsystems; reactions are grouped by the subsystem or pathway that their identifiers have in BiGG, VMH, KEGG or MetaCyc, so a group may be only a fragment of its pathway.

1. Ethanol:NADP+ oxidoreductase, EC 1.1.1.2, 1.1.1.71
   NADP + Ethanol <=> NADPH + H+ + Acetaldehyde  (cytosol)

2. Acetaldehyde:NAD+ oxidoreductase, EC 1.2.1.3, 1.2.1.5
   H2O + NAD + Acetaldehyde <=> NADH + Acetate + 2 H+  (cytosol)

3. Acetate:CoA ligase (AMP-forming), EC 6.2.1.1
   ATP + CoA + Acetate => PPi + AMP + Acetyl-CoA + H+  (cytosol)

4. acetyl-CoA:enzyme N6-(dihydrolipoyl)lysine S-acetyltransferase, EC 2.3.1.12
   Acetyl-CoA + Dihydrolipoamide <=> CoA + S-Acetyldihydrolipoamide  (cytosol)

5. Acetaldehyde:NADP+ oxidoreductase, EC 1.2.1.4, 1.2.1.3, 1.2.1.5
   H2O + NADP + Acetaldehyde <=> NADPH + Acetate + 2 H+  (cytosol)

6. Ethanol:NAD+ oxidoreductase, EC 1.1.1.1, 1.1.1.71
   NAD + Ethanol <=> NADH + H+ + Acetaldehyde  (cytosol)

7. ethanol:cytochrome c oxidoreductase, EC 1.1.2.7
   2 Cytochrome cL + Ethanol <=> 2 Ferrocytochrome cL + Acetaldehyde  (cytosol)

8. pyruvate:thiamin diphosphate acetaldehydetransferase (decarboxylating), EC 1.2.4.1, 4.1.1.1, 2.2.1.6
   CO2 + 2-Hydroxyethyl-ThPP => Pyruvate + TPP + H+  (cytosol)

9. ATP:pyruvate 2-O-phosphotransferase, EC 2.7.1.40
   ATP + Pyruvate => ADP + Phosphoenolpyruvate + H+  (cytosol)

10. 2-phospho-D-glycerate hydro-lyase (phosphoenolpyruvate-forming), EC 4.2.1.11
   2-Phospho-D-glycerate <=> H2O + Phosphoenolpyruvate  (cytosol)

11. 2-(alpha-Hydroxyethyl)thiamine diphosphate:lipoamide, EC 1.2.4.1
   Lipoamide + 2-Hydroxyethyl-ThPP => S-Acetyldihydrolipoamide + TPP  (cytosol)

12. 2-Phospho-D-glycerate 2,3-phosphomutase, EC 5.4.2.12, 5.4.2.1, 5.4.2.11
   2-Phospho-D-glycerate <=> 3-Phosphoglycerate  (cytosol)

13. ATP:3-phospho-D-glycerate 1-phosphotransferase, EC 2.7.2.3
   ATP + 3-Phosphoglycerate <=> ADP + 1,3-Bisphospho-D-glycerate  (cytosol)

14. D-Glyceraldehyde-3-phosphate:NAD+ oxidoreductase(phosphorylating), EC 1.2.1.12, 1.2.1.59
   Phosphate + NAD + Glyceraldehyde3-phosphate <=> 1,3-Bisphospho-D-glycerate + NADH + H+  (cytosol)

15. alpha-D-Glucose 1-phosphate 1,6-phosphomutase, EC 5.4.2.5, 5.4.2.2
   Glucose-1-phosphate <=> D-glucose-6-phosphate  (cytosol)

16. alpha-D-Glucose 6-phosphate ketol-isomerase, EC 5.3.1.9, 5.1.3.15
   D-glucose-6-phosphate <=> beta-D-Glucose 6-phosphate  (cytosol)

17. beta-D-Glucose 6-phosphate ketol-isomerase, EC 5.3.1.9
   beta-D-Glucose 6-phosphate <=> D-fructose-6-phosphate  (cytosol)

18. D-glucose-6-phosphate aldose-ketose-isomerase, EC 5.3.1.9
   D-glucose-6-phosphate <=> D-fructose-6-phosphate  (cytosol)

19. ATP:beta-D-glucose 6-phosphotransferase, EC 2.7.1.1, 2.7.1.2
   beta-D-Glucose + ATP => ADP + H+ + beta-D-Glucose 6-phosphate  (cytosol)

20. ATP:alpha-D-glucose 6-phosphotransferase, EC 2.7.1.1, 2.7.1.2
   ALPHA-D-GLUCOSE + ATP => ADP + H+ + 6-O-phosphonato-alpha-D-glucopyranose  (cytosol)

21. alpha-D-Glucose 6-phosphate ketol-isomerase, EC 5.3.1.9
   6-O-phosphonato-alpha-D-glucopyranose <=> 6-O-phosphonato-beta-D-fructofuranose  (cytosol)

22. ATP:D-fructose-6-phosphate 1-phosphotransferase, EC 2.7.1.11
   6-O-phosphonato-beta-D-fructofuranose + ATP => ADP + H+ + 1,6-di-O-phosphonato-beta-D-fructofuranose  (cytosol)

23. beta-D-fructose-1,6-bisphosphate D-glyceraldehyde-3-phosphate-lyase (glycerone-phosphate-forming), EC 4.1.2.13
   1,6-di-O-phosphonato-beta-D-fructofuranose <=> Glycerone-phosphate + Glyceraldehyde3-phosphate  (cytosol)

24. D-glyceraldehyde-3-phosphate aldose-ketose-isomerase, EC 5.3.1.1
   Glyceraldehyde3-phosphate <=> Glycerone-phosphate  (cytosol)

25. enzyme N6-(dihydrolipoyl)lysine:NAD+ oxidoreductase, EC 1.8.1.4
   Dihydrolipoamide-E + NAD <=> Enzyme N6-(lipoyl)lysine + NADH + H+  (cytosol)

26. ATP:oxaloacetate carboxy-lyase (transphosphorylating;phosphoenolpyruvate-forming), EC 4.1.1.49
   Oxaloacetate + ATP => ADP + CO2 + Phosphoenolpyruvate  (cytosol)